One subsystem of 722438.5 (emmamglass/PATHGENN), a genome-scale metabolic model of Mycoplasmoides pneumoniae FH: 10 reactions and 6 genes.
The model file names no subsystems; reactions are grouped by the subsystem or pathway that their identifiers have in BiGG, VMH, KEGG or MetaCyc, so a group may be only a fragment of its pathway.
Identifiers like thef:E1B22_08265 are KEGG genes, often of other species, which seem to stand in for this genome's matching genes.

1. 10-Formyltetrahydrofolate:L-methionyl-tRNA N-formyltransferase, EC 2.1.2.9
   10-Formyltetrahydrofolate + L-Methionyl-tRNA ⇌ N-Formylmethionyl-tRNA + H+ + Tetrahydrofolate  (cytosol)
   Genes: thef:E1B22_08265 or mpm:MPNA5430

2. 5,6,7,8-Tetrahydrofolate:Nadp+ Oxidoreductase, EC 1.5.1.3
   2 NADPH + Folate + 2 H+ ⇌ 2 NADP + Tetrahydrofolate  (cytosol)
   Genes: miw:EER00_00670 or mpn:MPN321

3. 5,6,7,8-tetrahydrofolate:NADP+ oxidoreductase, EC 1.5.1.3
   NADP + Tetrahydrofolate ⇌ NADPH + H+ + Dihydrofolate  (cytosol)
   Genes: miw:EER00_00670 or mpn:MPN321

4. Dihydrofolate:NAD+ oxidoreductase, EC 1.5.1.3
   Dihydrofolate + NAD ⇌ NADH + H+ + Folate  (cytosol)
   Genes: miw:EER00_00670 or mpn:MPN321

5. 5,6,7,8-Tetrahydrofolate:NAD+ oxidoreductase, EC 1.5.1.3
   2 NAD + Tetrahydrofolate ⇌ 2 NADH + 2 H+ + Folate  (cytosol)
   Genes: miw:EER00_00670 or mpn:MPN321

6. Dihydrofolate:NADP+ oxidoreductase, EC 1.5.1.3
   NADP + Dihydrofolate ⇌ NADPH + H+ + Folate  (cytosol)
   Genes: miw:EER00_00670 or mpn:MPN321

7. 5,6,7,8-Tetrahydrofolate:NAD+ oxidoreductase, EC 1.5.1.3
   NADH + H+ + Dihydrofolate ⇌ NAD + Tetrahydrofolate  (cytosol)
   Genes: miw:EER00_00670 or mpn:MPN321

8. 5-Formyltetrahydrofolate Cyclo-Ligase, EC 6.3.3.2
   5-Formyltetrahydrofolate + ATP → 5-10-Methenyltetrahydrofolate + ADP + Phosphate  (cytosol)
   Genes: mpn:MPN348

9. Methenyltetrahydrofolate Cyclohydrolase, EC 3.5.4.9
   H+ + 10-Formyltetrahydrofolate ⇌ H2O + 5-10-Methenyltetrahydrofolate  (cytosol)
   Genes: mpm:MPNA0170

10. Methylenetetrahydrofolate Dehydrogenase (Nadp+), EC 1.5.1.5
   NADPH + 5-10-Methenyltetrahydrofolate ⇌ NADP + 5-10-Methylenetetrahydrofolate  (cytosol)
   Genes: mpm:MPNA0170

Genes: thef:E1B22_08265, mpm:MPNA5430, miw:EER00_00670, mpn:MPN321, mpn:MPN348, mpm:MPNA0170

Subsystem: One carbon pool by folate